Lactobacillus_delbrueckii_subsp_bulgaricus_ATCC_BAA_365 (opencobra/cobratoolbox): Fatty acid oxidation
Organism: Lactobacillus delbrueckii
8 reactions and 4 genes.

1. acetyl-CoA C-acyltransferase (butanoyl-CoA) (r) (ACACT2r), EC 2.3.1.16, 2.3.1.9
   Acetyl-CoA + Butanoyl-CoA <-> 3-Oxohexanoyl-CoA + Coenzyme A  (cytosol)
   Genes: 321956.5.peg.714 or 321956.5.peg.714

2. acetyl-CoA C-acyltransferase (hexanoyl-CoA) (r) (ACACT3r), EC 2.3.1.9
   Acetyl-CoA + Hexanoyl-CoA (n-C6:0CoA) <-> 3-Oxooctanoyl-CoA + Coenzyme A  (cytosol)
   Genes: 321956.5.peg.714

3. acetyl-CoA C-acyltransferase (octanoyl-CoA) (r) (ACACT4r), EC 2.3.1.16, 2.3.1.9
   Acetyl-CoA + Octanoyl-CoA (n-C8:0CoA) <-> 3-Oxodecanoyl-CoA + Coenzyme A  (cytosol)
   Genes: 321956.5.peg.714

4. acetyl-CoA C-acyltransferase (decanoyl-CoA) (r) (ACACT5r), EC 2.3.1.9
   Acetyl-CoA + Decanoyl-CoA (n-C10:0CoA) <-> 3-Oxododecanoyl-CoA + Coenzyme A  (cytosol)
   Genes: 321956.5.peg.714

5. acetyl-CoA C-acyltransferase (dodecanoyl-CoA) (r) (ACACT6r), EC 2.3.1.16, 2.3.1.9
   Acetyl-CoA + Dodecanoyl-CoA (n-C12:0CoA) <-> 3-Oxotetradecanoyl-CoA + Coenzyme A  (cytosol)
   Genes: 321956.5.peg.714

6. acetyl-CoA C-acyltransferase (tetradecanoyl-CoA) (r) (ACACT7r), EC 2.3.1.155, 2.3.1.16, 2.3.1.9
   Acetyl-CoA + Tetradecanoyl-CoA (n-C14:0CoA) <-> 3-oxopalmitoyl-CoA(4-) + Coenzyme A  (cytosol)
   Genes: 321956.5.peg.714

7. Acetyl Coenzyme A Acp Transacylase (ACOATA), EC 2.3.1.-, 2.3.1.179, 2.3.1.180
   acyl carrier protein + Acetyl-CoA <-> Acetyl-ACP + Coenzyme A  (cytosol)
   Genes: 321956.5.peg.728 and 321956.5.peg.732

8. Malonyl Coenzyme A-Acp Transacylase (MCOATA), EC 2.3.1.-, 2.3.1.0, 2.3.1.39
   acyl carrier protein + Malonyl-CoA <-> Coenzyme A + Malonyl-[acyl-carrier protein]  (cytosol)
   Genes: 321956.5.peg.730